GCF_022693435.1 (pascalaldo/bigg_models_data): Cell Wall/Membrane/Envelope Metabolism
Organism: an organism or community that the file does not name
3 reactions and 3 genes.
The model file names no subsystems; reactions are grouped by the subsystem or pathway that their identifiers have in BiGG, VMH, KEGG or MetaCyc, so a group may be only a fragment of its pathway.

1. Myo-inositol 1-phosphatase (MI1PP_1)
   H2O + 1D-myo-Inositol 1-phosphate => Myo-Inositol + Phosphate  (cytosol)
   Genes: CLOINNGCF_022693435_21875

2. UDP-N-acetylglucosamine diphosphorylase (UAGDP_1)
   N-Acetyl-D-glucosamine 1-phosphate + UTP + H+ => Diphosphate + UDP-N-acetyl-D-glucosamine  (cytosol)
   Genes: CLOINNGCF_022693435_11035

3. UDP-N-acetylglucosamine 1-carboxyvinyltransferase (UAGCVT_1)
   Phosphoenolpyruvate + UDP-N-acetyl-D-glucosamine => Phosphate + UDP-N-acetyl-3-O-(1-carboxyvinyl)-D-glucosamine  (cytosol)
   Genes: CLOINNGCF_022693435_10925